KBase model GCF_000230275.1: Nicotinate and nicotinamide metabolism
Organism: Acidaminococcus intestini RyC-MR95
11 reactions and 6 genes.
The model file names no subsystems; reactions are grouped by the subsystem or pathway that their identifiers have in BiGG, VMH, KEGG or MetaCyc, so a group may be only a fragment of its pathway.

1. N-Ribosylnicotinamide:orthophosphate ribosyltransferase, EC 2.4.2.1
   Phosphate + N-Ribosylnicotinamide ⇌ H+ + Nicotinamide + Ribose 1-phosphate  (cytosol)
   Genes: ACIN_RS11020
   KEGG R02294

2. Nicotinamide amidohydrolase, EC 3.5.1.19, 3.5.1.4
   H2O + Nicotinamide → NH3 + Niacin  (cytosol)
   Genes: ACIN_RS09880
   KEGG R01268

3. Nicotinate D-ribonucleoside:orthophosphate ribosyltransferase, EC 2.4.2.1
   Phosphate + Nicotinate D-ribonucleoside ⇌ H+ + Niacin + Ribose 1-phosphate  (cytosol)
   Genes: ACIN_RS11020
   KEGG R02295

4. Nicotinate D-ribonucleotide:diphosphate phosphoribosyltransferase, EC 2.4.2.11
   PPi + Nicotinate ribonucleotide ⇌ PRPP + Niacin  (cytosol)
   Genes: ACIN_RS07595
   KEGG R01724

5. Nicotinate-nucleotide:pyrophosphate phosphoribosyltransferase (carboxylating), EC 2.4.2.19
   H+ + PRPP + Quinolinate → CO2 + PPi + Nicotinate ribonucleotide  (cytosol)
   KEGG R03348

6. ATP:nicotinamide-nucleotide adenylyltransferase, EC 2.7.7.1, 2.7.7.18
   ATP + Nicotinate ribonucleotide ⇌ PPi + Deamido-NAD  (cytosol)
   Genes: ACIN_RS11160
   KEGG R03005

7. Deamido-NAD+:L-glutamine amido-ligase (AMP-forming), EC 6.3.5.1
   H2O + ATP + L-Glutamine + Deamido-NAD → NAD + PPi + AMP + L-Glutamate + 2 H+  (cytosol)
   Genes: ACIN_RS03565
   KEGG R00257

8. deamido-NAD+:ammonia ligase (AMP-forming), EC 6.3.1.5, 6.3.5.1
   ATP + NH3 + Deamido-NAD → NAD + PPi + AMP + 2 H+  (cytosol)
   Genes: ACIN_RS03565
   KEGG R00189

9. ATP:NAD+ 2'-phosphotransferase, EC 2.7.1.23
   ATP + NAD ⇌ NADP + ADP + H+  (cytosol)
   Genes: ACIN_RS05280
   KEGG R00104

10. L-aspartate:NADP+ oxidoreductase (deaminating), EC 1.4.1.21
   NADP + L-Aspartate → NADPH + 2 H+ + Iminoaspartate  (cytosol)
   KEGG R07407

11. glycerone phosphate:iminosuccinate alkyltransferase (cyclizing), EC 2.5.1.72
   Glycerone-phosphate + Iminoaspartate → 2 H2O + Phosphate + Quinolinate  (cytosol)
   KEGG R04292